# Phospholipid Biosynthesis CL(12:0/14:1(11Z)/22:0/24:0) (PW758054)

Organism: Escherichia coli
Category: Metabolic

## Description
Phospholipids are membrane components in E. coli. The major phospholipids of E. coli are phosphatidylethanolamine, phosphatidylglycerol and cardiolipin. All phospholipids contain sn-glycerol-3-phosphate esterified with fatty acids at the sn-1 and sn-2 positions. The reaction starts from a glycerone phosphate (dihydroxyacetone phosphate) produced in glycolysis. The glycerone phosphate is transformed to a sn-glycerol 3-phosphate (glycerol 3 phosphate) by NADPH driven glycerol-3-phosphate dehydrogenase. Sn-glycerol 3-phosphate is transformed to a 1-acyl-sn-glycerol 3-phosphate(1-oleyl-2-lyso-phosphatidate , 1-palmitoylglycerol 3-phosphate , 1-stearoyl-sn-glycerol 3-phosphate). This can be achieve by a sn-glycerol-3-phosphate 1-0-acyltransferase that interacts either with a long-chain acyl-CoA or with an acyl-[acp]. The 1-acyl-sn-glycerol 3-phosphate is transformed into a 1,2-diacyl-sn-glycerol 3-phosphate through a 1-acylglycerol-3-phosphate O-acyltransferase. This compound is then converted into a CPD-diacylglycerol through a CTP (phosphatidate cytididyltransferase. CPD-diacylglycerol can be transformed either to a L-1-phosphatidylserine or a L-1-phosphatidylglycerol-phosphate through a phosphatidylserine synthase or a phosphatidylglycerophosphate synthase respectively. The L-1-phosphatidylserine transforms into L-1-phosphatidylethanolamine through a phosphatidylserine decarboxylase, o the other hand L-1-phosphatidylglycerol-phosphate gets transformed into a L-1-phosphatidyl-glycerol through a phosphatidylglycerophosphatase. These 2 products combines produce a cardiolipin and a ethanolamine. The L-1 phosphatidyl-glycerol can also interact with cardiolipin synthase resulting in a glycerol and a cardiolipin.

## References
PMID 26443744